Pentose phosphate pathway in Lacticaseibacillus rhamnosus
Subsystem of Lactobacillus rhamnosus strain Lr071 (Tjmoutinho/Lactobacillus), a genome-scale metabolic model of Lacticaseibacillus rhamnosus. It holds 19 reactions and 34 genes.
The model file names no subsystems; reactions are grouped by the subsystem or pathway that their identifiers have in BiGG, VMH, KEGG or MetaCyc, so a group may be only a fragment of its pathway.

1. beta-D-Glucose:NAD+ 1-oxoreductase (rxn01108_c), EC 1.1.1.118, 1.1.1.47
   NAD + beta-D-Glucose ⇌ NADH + H+ + Gluconolactone  (cytosol)
   Genes: 47715__SBML_DOT]SBML_DOT__peg_._2920 or 47715__SBML_DOT]SBML_DOT__peg_._2920

2. beta-D-Glucose:NADP+ 1-oxoreductase (rxn01109_c), EC 1.1.1.119, 1.1.1.47
   NADP + beta-D-Glucose ⇌ NADPH + H+ + Gluconolactone  (cytosol)
   Genes: 47715__SBML_DOT]SBML_DOT__peg_._2920 or 47715__SBML_DOT]SBML_DOT__peg_._2920

3. ATP:D-ribose 5-phosphotransferase (rxn00772_c), EC 2.7.1.15
   ATP + D-Ribose ⇌ ADP + H+ + ribose-5-phosphate  (cytosol)
   Genes: 47715__SBML_DOT]SBML_DOT__peg_._146

4. ATP:D-ribose-5-phosphate diphosphotransferase (rxn00770_c), EC 2.7.6.1
   ATP + ribose-5-phosphate ⇌ AMP + H+ + PRPP  (cytosol)
   Genes: 47715__SBML_DOT]SBML_DOT__peg_._1483 or 47715__SBML_DOT]SBML_DOT__peg_._3180

5. Sedoheptulose-7-phosphate:D-glyceraldehyde-3-phosphate glycolaldehyde transferase (rxn01200_c), EC 2.2.1.1
   Glyceraldehyde3-phosphate + Sedoheptulose7-phosphate ⇌ ribose-5-phosphate + D-Xylulose5-phosphate  (cytosol)
   Genes: 47715__SBML_DOT]SBML_DOT__peg_._9 or 47715__SBML_DOT]SBML_DOT__peg_._8

6. D-Ribose 1,5-phosphomutase (rxn00778_c), EC 5.4.2.2, 5.4.2.7
   Ribose 1-phosphate ⇌ ribose-5-phosphate  (cytosol)
   Genes: 47715__SBML_DOT]SBML_DOT__peg_._2371 or 47715__SBML_DOT]SBML_DOT__peg_._2803

7. D-Ribulose-5-phosphate 3-epimerase (rxn01116_c), EC 5.1.3.1
   D-Ribulose5-phosphate ⇌ D-Xylulose5-phosphate  (cytosol)
   Genes: (47715__SBML_DOT]SBML_DOT__peg_._3092 or 47715__SBML_DOT]SBML_DOT__peg_._611) or (47715__SBML_DOT]SBML_DOT__peg_._1419 or 47715__SBML_DOT]SBML_DOT__peg_._3402 or 47715__SBML_DOT]SBML_DOT__peg_._3404)

8. D-Xylulose 5-phosphate D-glyceraldehyde-3-phosphate-lyase (adding phosphate; acetyl-phosphate-forming) (rxn01187_c), EC 4.1.2.22, 4.1.2.9
   Phosphate + D-Xylulose5-phosphate → H2O + Glyceraldehyde3-phosphate + Acetylphosphate  (cytosol)
   Genes: 47715__SBML_DOT]SBML_DOT__peg_._2746

9. 2-dehydro-3-deoxy-D-gluconate-6-phosphate D-glyceraldehyde-3-phosphate-lyase (rxn03884_c), EC 4.1.2.-, 4.1.2.14
   2-Keto-3-deoxy-6-phosphogluconate ⇌ Pyruvate + Glyceraldehyde3-phosphate  (cytosol)
   Genes: (47715__SBML_DOT]SBML_DOT__peg_._1471 or 47715__SBML_DOT]SBML_DOT__peg_._1479) and 47715__SBML_DOT]SBML_DOT__peg_._1479

10. sedoheptulose-7-phosphate:D-glyceraldehyde-3-phosphate glyceronetransferase (rxn01333_c), EC 2.2.1.2
   Glyceraldehyde3-phosphate + Sedoheptulose7-phosphate ⇌ D-fructose-6-phosphate + D-Erythrose4-phosphate  (cytosol)
   Genes: 47715__SBML_DOT]SBML_DOT__peg_._259 or 47715__SBML_DOT]SBML_DOT__peg_._2788 or 47715__SBML_DOT]SBML_DOT__peg_._2909 or 47715__SBML_DOT]SBML_DOT__peg_._610

11. 2-deoxy-D-ribose-5-phosphate acetaldehyde-lyase (D-glyceraldehyde-3-phosphate-forming) (rxn00784_c), EC 4.1.2.4
   deoxyribose-5-phosphate ⇌ Acetaldehyde + Glyceraldehyde3-phosphate  (cytosol)
   Genes: 47715__SBML_DOT]SBML_DOT__peg_._2078 or 47715__SBML_DOT]SBML_DOT__peg_._2085 or 47715__SBML_DOT]SBML_DOT__peg_._2372

12. ATP:2-dehydro-3-deoxy-D-gluconate 6-phosphotransferase (rxn01123_c), EC 2.7.1.178, 2.7.1.45
   ATP + 2-keto-3-deoxygluconate ⇌ ADP + H+ + 2-Keto-3-deoxy-6-phosphogluconate  (cytosol)
   Genes: 47715__SBML_DOT]SBML_DOT__peg_._1207 or 47715__SBML_DOT]SBML_DOT__peg_._1208 or 47715__SBML_DOT]SBML_DOT__peg_._54

13. ATP:(R)-glycerate 2-phosphotransferase (rxn08647_c), EC 2.7.1.-, 2.7.1.165, 2.7.1.31
   ATP + Glycerate ⇌ ADP + H+ + 2-Phospho-D-glycerate  (cytosol)
   Genes: 47715__SBML_DOT]SBML_DOT__peg_._2311 or 47715__SBML_DOT]SBML_DOT__peg_._2533

14. 2-Deoxy-D-ribose 1-phosphate 1,5-phosphomutase (rxn01986_c), EC 5.4.2.7
   deoxyribose-1-phosphate ⇌ deoxyribose-5-phosphate  (cytosol)
   Genes: 47715__SBML_DOT]SBML_DOT__peg_._2371

15. Deoxyribokinase (rxn01987_c), EC 2.7.1.15
   ADP + H+ + deoxyribose-5-phosphate ⇌ ATP + Thyminose  (cytosol)
   Genes: 47715__SBML_DOT]SBML_DOT__peg_._146

16. ATP:D-Gluconate 6-phosphotransferase (rxn01275_c), EC 2.7.1.12
   ATP + GLCN ⇌ ADP + H+ + 6-Phospho-D-gluconate  (cytosol)
   Genes: 47715__SBML_DOT]SBML_DOT__peg_._1001 or 47715__SBML_DOT]SBML_DOT__peg_._1001

17. 6-Phospho-D-gluconate:NADP+ 2-oxidoreductase (decarboxylating) (rxn01115_c), EC 1.1.1.351, 1.1.1.44
   NADP + 6-Phospho-D-gluconate → NADPH + CO2 + D-Ribulose5-phosphate  (cytosol)
   Genes: 47715__SBML_DOT]SBML_DOT__peg_._1002 or 47715__SBML_DOT]SBML_DOT__peg_._1376 or 47715__SBML_DOT]SBML_DOT__peg_._2507

18. beta-D-Glucose-6-phosphate:NADP+ 1-oxoreductase (rxn01975_c), EC 1.1.1.49
   NADP + beta-D-Glucose 6-phosphate ⇌ NADPH + H+ + 6-phospho-D-glucono-1-5-lactone  (cytosol)
   Genes: 47715__SBML_DOT]SBML_DOT__peg_._2931

19. 6-Phospho-D-glucono-1,5-lactone lactonohydrolase (rxn01476_c), EC 3.1.1.31
   H2O + 6-phospho-D-glucono-1-5-lactone → H+ + 6-Phospho-D-gluconate  (cytosol)
   Genes: 47715__SBML_DOT]SBML_DOT__peg_._789

Genes: 47715__SBML_DOT]SBML_DOT__peg_._2920, 47715__SBML_DOT]SBML_DOT__peg_._1471, 47715__SBML_DOT]SBML_DOT__peg_._1479, 47715__SBML_DOT]SBML_DOT__peg_._146, 47715__SBML_DOT]SBML_DOT__peg_._1207, 47715__SBML_DOT]SBML_DOT__peg_._1208, 47715__SBML_DOT]SBML_DOT__peg_._54, 47715__SBML_DOT]SBML_DOT__peg_._3092, 47715__SBML_DOT]SBML_DOT__peg_._611, 47715__SBML_DOT]SBML_DOT__peg_._1419, 47715__SBML_DOT]SBML_DOT__peg_._3402, 47715__SBML_DOT]SBML_DOT__peg_._3404, 47715__SBML_DOT]SBML_DOT__peg_._2311, 47715__SBML_DOT]SBML_DOT__peg_._2533, 47715__SBML_DOT]SBML_DOT__peg_._789, 47715__SBML_DOT]SBML_DOT__peg_._259, 47715__SBML_DOT]SBML_DOT__peg_._2788, 47715__SBML_DOT]SBML_DOT__peg_._2909, 47715__SBML_DOT]SBML_DOT__peg_._610, 47715__SBML_DOT]SBML_DOT__peg_._2371, 47715__SBML_DOT]SBML_DOT__peg_._2078, 47715__SBML_DOT]SBML_DOT__peg_._2085, 47715__SBML_DOT]SBML_DOT__peg_._2372, 47715__SBML_DOT]SBML_DOT__peg_._1483, 47715__SBML_DOT]SBML_DOT__peg_._3180, 47715__SBML_DOT]SBML_DOT__peg_._1002, 47715__SBML_DOT]SBML_DOT__peg_._1376, 47715__SBML_DOT]SBML_DOT__peg_._2507, 47715__SBML_DOT]SBML_DOT__peg_._2746, 47715__SBML_DOT]SBML_DOT__peg_._9, 47715__SBML_DOT]SBML_DOT__peg_._8, 47715__SBML_DOT]SBML_DOT__peg_._1001, 47715__SBML_DOT]SBML_DOT__peg_._2931, 47715__SBML_DOT]SBML_DOT__peg_._2803